A KEGG organism pathway
Organism: Thermotoga maritima Tma100 (Prokaryotes > Bacteria > Thermotogota > Thermotoga)
Derived from the reference map by orthology, which does not show that the pathway is active here.

## Genes
* THMB_0374: endonuclease III [K10773; EC 3.2.2.-, 4.2.99.18]
* THMB_0523: uracil-DNA glycosylase [K21929; EC 3.2.2.27]
* THMB_0370: endonuclease IV [K01151; EC 3.1.21.2]
* THMB_1660: DNA polymerase [K02335; EC 2.7.7.7]
* THMB_1581: single-stranded DNA exonuclease [K07462; EC 3.1.-.-]
* ligA (THMB_0096): NAD-dependent DNA ligase LigA [K01972; EC 6.5.1.2]

This pathway is Base excision repair - Thermotoga maritima Tma100.
KEGG pathway tmq03410
Class: Genetic Information Processing > Replication and repair

Base excision repair (BER) is the predominant DNA damage repair pathway for the processing of small base lesions, derived from oxidation and alkylation damages. BER is normally defined as DNA repair initiated by lesion-specific DNA glycosylases and completed by either of the two sub-pathways: short-patch BER where only one nucleotide is replaced and long-patch BER where 2-13 nucleotides are replaced. Each sub-pathway of BER relies on the formation of protein complexes that assemble at the site of the DNA lesion and facilitate repair in a coordinated fashion. This process of complex formation appears to provide an increase in specificity and efficiency to the BER pathway, thereby facilitating the maintenance of genome integrity by preventing the accumulation of highly toxic repair intermediates.
